A KEGG organism pathway
Organism: Nitrosarchaeum sp. AC2 (Prokaryotes > Archaea > Nitrososphaerota > Nitrosarchaeum) (part 1 of 2)
The steps and any description are KEGG's general ones. This genome's genes are matched to them by orthology.

[Reaction sequence 1]
1. Pyruvate <=> (S)-2-Acetolactate. (S)-2-Acetolactate + CO2 <=> 2 Pyruvate (R00226, EC 2.2.1.6). Catalysed by acetolactate synthase I/II/III large subunit: ilvB (DSQ20_06730); acetolactate synthase I/III small subunit: DSQ20_06725.
2. (S)-2-Acetolactate <=> 3-Hydroxy-3-methyl-2-oxobutanoic acid (R05071, EC 1.1.1.86). Catalysed by ketol-acid reductoisomerase: DSQ20_06240.
3. 3-Hydroxy-3-methyl-2-oxobutanoic acid <=> (R)-2,3-Dihydroxy-3-methylbutanoate. (R)-2,3-Dihydroxy-3-methylbutanoate + NADP+ <=> 3-Hydroxy-3-methyl-2-oxobutanoic acid + NADPH + H+ (R04440, EC 1.1.1.86). Catalysed by ketol-acid reductoisomerase: DSQ20_06240.
  Alternative to steps 2-3: (S)-2-Acetolactate => (R)-2,3-Dihydroxy-3-methylbutanoate. (R)-2,3-Dihydroxy-3-methylbutanoate + NADP+ <=> (S)-2-Acetolactate + NADPH + H+ (R04439, EC 1.1.1.86). Catalysed by ketol-acid reductoisomerase: DSQ20_06240.
4. (R)-2,3-Dihydroxy-3-methylbutanoate <=> 3-Methyl-2-oxobutanoic acid. (R)-2,3-Dihydroxy-3-methylbutanoate <=> 3-Methyl-2-oxobutanoic acid + H2O (R04441, EC 4.2.1.9). Catalysed by dihydroxy-acid dehydratase: ilvD (DSQ20_04240).
5. 3-Methyl-2-oxobutanoic acid <=> L-Valine. L-Valine + 2-Oxoglutarate <=> 3-Methyl-2-oxobutanoic acid + L-Glutamate (R01214, EC 2.6.1.42). Catalysed by branched-chain amino acid aminotransferase: DSQ20_01095, DSQ20_01475.
6. New starting compound: 2-Oxobutanoate <=> (S)-2-Aceto-2-hydroxybutanoate. Pyruvate + 2-Oxobutanoate <=> (S)-2-Aceto-2-hydroxybutanoate + CO2 (R08648, EC 2.2.1.6). Catalysed by acetolactate synthase I/II/III large subunit: ilvB; acetolactate synthase I/III small subunit: DSQ20_06725.
7. (S)-2-Aceto-2-hydroxybutanoate <=> (R)-3-Hydroxy-3-methyl-2-oxopentanoate (R05069, EC 1.1.1.86). Catalysed by ketol-acid reductoisomerase: DSQ20_06240.
8. (R)-3-Hydroxy-3-methyl-2-oxopentanoate <=> (R)-2,3-Dihydroxy-3-methylpentanoate. (R)-2,3-Dihydroxy-3-methylpentanoate + NADP+ <=> (R)-3-Hydroxy-3-methyl-2-oxopentanoate + NADPH + H+ (R05068, EC 1.1.1.86). Catalysed by ketol-acid reductoisomerase: DSQ20_06240.
9. (R)-2,3-Dihydroxy-3-methylpentanoate <=> (S)-3-Methyl-2-oxopentanoic acid. (R)-2,3-Dihydroxy-3-methylpentanoate <=> (S)-3-Methyl-2-oxopentanoic acid + H2O (R05070, EC 4.2.1.9). Catalysed by dihydroxy-acid dehydratase: ilvD.
10. (S)-3-Methyl-2-oxopentanoic acid <=> L-Isoleucine. L-Isoleucine + 2-Oxoglutarate <=> (S)-3-Methyl-2-oxopentanoic acid + L-Glutamate (R02199, EC 2.6.1.42). Catalysed by branched-chain amino acid aminotransferase: DSQ20_01095, DSQ20_01475.

[Reaction sequence 2 (genes listed for only part of it)]
1. Acetyl-CoA <=> Acetoacetyl-CoA. 2 Acetyl-CoA <=> CoA + Acetoacetyl-CoA (R00238, EC 2.3.1.9). Catalysed by acetyl-CoA C-acetyltransferase: DSQ20_04885, DSQ20_09460.
2. Acetoacetyl-CoA + Acetyl-CoA <=> (S)-3-Hydroxy-3-methylglutaryl-CoA. (S)-3-Hydroxy-3-methylglutaryl-CoA + CoA <=> Acetyl-CoA + H2O + Acetoacetyl-CoA (R01978, EC 2.3.3.10). Catalysed by hydroxymethylglutaryl-CoA synthase: DSQ20_04965.
3. (S)-3-Hydroxy-3-methylglutaryl-CoA <=> (R)-Mevalonate. (R)-Mevalonate + CoA + 2 NAD+ <=> (S)-3-Hydroxy-3-methylglutaryl-CoA + 2 NADH + 2 H+ (R02081, EC 1.1.1.88). Catalysed by hydroxymethylglutaryl-CoA reductase: DSQ20_09090.
4. (R)-Mevalonate <=> (R)-5-Phosphomevalonate. ATP + (R)-Mevalonate <=> ADP + (R)-5-Phosphomevalonate (R02245, EC 2.7.1.36). Catalysed by mevalonate kinase: mvk (DSQ20_01835).
5. (R)-5-Phosphomevalonate <=> trans-Anhydromevalonate 5-phosphate. (R)-5-Phosphomevalonate <=> trans-Anhydromevalonate 5-phosphate + H2O (R12894, EC 4.2.1.182). Catalysed by phosphomecalonate degydratase small subunit: DSQ20_00305; phosphomecalonate degydratase large subunit: DSQ20_00310.
6. trans-Anhydromevalonate 5-phosphate <=> Isopentenyl phosphate. trans-Anhydromevalonate 5-phosphate <=> Isopentenyl phosphate + CO2 (R12895, EC 4.1.1.126). Catalysed by flavin prenyltransferase: DSQ20_05295; anhydromevalonate phosphate decarboxylase: DSQ20_09285.
7. From the product of step 3: (R)-Mevalonate <=> (R)-Mevalonate 3-phosphate. Reaction R10779. No gene is listed for this step.
8. (R)-Mevalonate 3-phosphate <=> (R)-Mevalonate 3,5-bisphosphate. Reaction R10780. No gene is listed for this step.
9. (R)-Mevalonate 3,5-bisphosphate <=> Isopentenyl phosphate. Reaction R10781. No gene is listed for this step.
10. Isopentenyl phosphate <=> Isopentenyl diphosphate. ATP + Isopentenyl phosphate <=> ADP + Isopentenyl diphosphate (R10093, EC 2.7.4.26). Catalysed by isopentenyl phosphate kinase: DSQ20_01830.
11. Isopentenyl diphosphate <=> Dimethylallyl diphosphate (R01123, EC 5.3.3.2). Catalysed by isopentenyl-diphosphate Delta-isomerase: DSQ20_01825.

[Reaction sequence 3]
1. 3-Methyl-2-oxobutanoic acid + Acetyl-CoA <=> alpha-Isopropylmalate. alpha-Isopropylmalate + CoA <=> Acetyl-CoA + 3-Methyl-2-oxobutanoic acid + H2O (R01213, EC 2.3.3.13). Catalysed by 2-isopropylmalate synthase: DSQ20_06720.
2. alpha-Isopropylmalate <=> (2R,3S)-3-Isopropylmalate. alpha-Isopropylmalate <=> 2-Isopropylmaleate + H2O (R03968, EC 4.2.1.33). Catalysed by 3-isopropylmalate/(R)-2-methylmalate dehydratase large subunit: DSQ20_02350, leuC (DSQ20_02360); 3-isopropylmalate/(R)-2-methylmalate dehydratase small subunit: leuD (DSQ20_02355), leuD (DSQ20_02365). Then: (2R,3S)-3-Isopropylmalate <=> 2-Isopropylmaleate + H2O (R04001, EC 4.2.1.33). Catalysed by 3-isopropylmalate/(R)-2-methylmalate dehydratase large subunit: DSQ20_02350, leuC; 3-isopropylmalate/(R)-2-methylmalate dehydratase small subunit: leuD.
3. (2R,3S)-3-Isopropylmalate => 4-Methyl-2-oxopentanoate. (2R,3S)-3-Isopropylmalate + NAD+ <=> (2S)-2-Isopropyl-3-oxosuccinate + NADH + H+ (R04426, EC 1.1.1.85). Catalysed by 3-isopropylmalate dehydrogenase: DSQ20_06715. Then: 4-Methyl-2-oxopentanoate + CO2 <=> (2S)-2-Isopropyl-3-oxosuccinate (R01652). Non-enzymatic.

[Reaction sequence 4]
1. Dimethylallyl diphosphate + Isopentenyl diphosphate <=> Geranyl diphosphate. Dimethylallyl diphosphate + Isopentenyl diphosphate <=> Diphosphate + Geranyl diphosphate (R01658, EC 2.5.1.1). Catalysed by geranylgeranyl diphosphate synthase, type I: DSQ20_01820.
2. Geranyl diphosphate + Isopentenyl diphosphate <=> trans,trans-Farnesyl diphosphate. Geranyl diphosphate + Isopentenyl diphosphate <=> Diphosphate + trans,trans-Farnesyl diphosphate (R02003, EC 2.5.1.10). Catalysed by geranylgeranyl diphosphate synthase, type I: DSQ20_01820.
3. trans,trans-Farnesyl diphosphate + Isopentenyl diphosphate <=> Geranylgeranyl diphosphate. trans,trans-Farnesyl diphosphate + Isopentenyl diphosphate <=> Diphosphate + Geranylgeranyl diphosphate (R02061, EC 2.5.1.29). Catalysed by geranylgeranyl diphosphate synthase, type I: DSQ20_01820.

[Reaction sequence 5 (genes listed for only part of it)]
1. 5-Phospho-alpha-D-ribose 1-diphosphate <=> 1-(5-Phospho-D-ribosyl)-ATP. Reaction R01071. No gene is listed for this step.
2. 1-(5-Phospho-D-ribosyl)-ATP <=> Phosphoribosyl-AMP. Reaction R04035. No gene is listed for this step.
3. Phosphoribosyl-AMP <=> 5-(5-Phospho-D-ribosylaminoformimino)-1-(5-phosphoribosyl)-imidazole-4-carboxamide. Phosphoribosyl-AMP + H2O <=> 5-(5-Phospho-D-ribosylaminoformimino)-1-(5-phosphoribosyl)-imidazole-4-carboxamide (R04037, EC 3.5.4.19). Catalysed by phosphoribosyl-AMP cyclohydrolase: DSQ20_09040.
4. 5-(5-Phospho-D-ribosylaminoformimino)-1-(5-phosphoribosyl)-imidazole-4-carboxamide <=> N-(5'-Phospho-D-1'-ribulosylformimino)-5-amino-1-(5''-phospho-D-ribosyl)-4-imidazolecarboxamide (R04640, EC 5.3.1.16). Catalysed by phosphoribosylformimino-5-aminoimidazole carboxamide ribotide isomerase: hisA (DSQ20_09050).
5. N-(5'-Phospho-D-1'-ribulosylformimino)-5-amino-1-(5''-phospho-D-ribosyl)-4-imidazolecarboxamide <=> D-erythro-1-(Imidazol-4-yl)glycerol 3-phosphate. N-(5'-Phospho-D-1'-ribulosylformimino)-5-amino-1-(5''-phospho-D-ribosyl)-4-imidazolecarboxamide + L-Glutamine <=> D-erythro-1-(Imidazol-4-yl)glycerol 3-phosphate + 1-(5'-Phosphoribosyl)-5-amino-4-imidazolecarboxamide + L-Glutamate (R04558, EC 4.3.2.10). Catalysed by imidazole glycerol-phosphate synthase subunit HisF: DSQ20_09045; imidazole glycerol-phosphate synthase subunit HisH: hisH (DSQ20_09055).
6. D-erythro-1-(Imidazol-4-yl)glycerol 3-phosphate <=> 3-(Imidazol-4-yl)-2-oxopropyl phosphate. D-erythro-1-(Imidazol-4-yl)glycerol 3-phosphate <=> 3-(Imidazol-4-yl)-2-oxopropyl phosphate + H2O (R03457, EC 4.2.1.19). Catalysed by imidazoleglycerol-phosphate dehydratase: DSQ20_09060.
7. 3-(Imidazol-4-yl)-2-oxopropyl phosphate <=> L-Histidinol phosphate. L-Histidinol phosphate + 2-Oxoglutarate <=> 3-(Imidazol-4-yl)-2-oxopropyl phosphate + L-Glutamate (R03243, EC 2.6.1.9). Catalysed by histidinol-phosphate aminotransferase: hisC (DSQ20_09070).
8. L-Histidinol phosphate <=> L-Histidinol. Reaction R03013. No gene is listed for this step.
9. L-Histidinol <=> L-Histidinal. L-Histidinol + NAD+ <=> L-Histidinal + NADH + H+ (R03012, EC 1.1.1.23). Catalysed by histidinol dehydrogenase: hisD (DSQ20_09075).
10. L-Histidinal <=> L-Histidine. L-Histidinal + H2O + NAD+ <=> L-Histidine + NADH + H+ (R01163, EC 1.1.1.23). Catalysed by histidinol dehydrogenase: hisD.

[Reaction sequence 6 (genes listed for only part of it)]
1. L-Glutamyl-tRNA(Glu) <=> (S)-4-Amino-5-oxopentanoate. L-Glutamyl-tRNA(Glu) + NADPH + H+ <=> (S)-4-Amino-5-oxopentanoate + tRNA(Glu) + NADP+ (R04109, EC 1.2.1.70). Catalysed by glutamyl-tRNA reductase: DSQ20_01565, hemA (DSQ20_02815).
2. (S)-4-Amino-5-oxopentanoate <=> 5-Aminolevulinate. 5-Aminolevulinate <=> (S)-4-Amino-5-oxopentanoate (R02272, EC 5.4.3.8). Catalysed by glutamate-1-semialdehyde 2,1-aminomutase: hemL (DSQ20_02660), DSQ20_06410.
3. 5-Aminolevulinate <=> Porphobilinogen. 2 5-Aminolevulinate <=> Porphobilinogen + 2 H2O (R00036, EC 4.2.1.24). Catalysed by porphobilinogen synthase: DSQ20_02810.
4. Porphobilinogen <=> Hydroxymethylbilane. Reaction R00084. No gene is listed for this step.
5. Hydroxymethylbilane <=> Uroporphyrinogen III. Hydroxymethylbilane <=> Uroporphyrinogen III + H2O (R03165, EC 4.2.1.75). Catalysed by uroporphyrinogen-III synthase: DSQ20_02675.
6. Uroporphyrinogen III <=> Precorrin 2. 2 S-Adenosyl-L-methionine + Uroporphyrinogen III <=> 2 S-Adenosyl-L-homocysteine + Precorrin 2 (R03194, EC 2.1.1.107). Catalysed by uroporphyrin-III C-methyltransferase: cobA (DSQ20_02670).
7. Precorrin 2 <=> Sirohydrochlorin. Precorrin 2 + NAD+ <=> Sirohydrochlorin + NADH + H+ (R03947, EC 1.3.1.76). Catalysed by precorrin-2 dehydrogenase: DSQ20_02820.
8. Sirohydrochlorin <=> Siroheme. Reaction R02864. No gene is listed for this step.

[Reaction sequence 7 (genes listed for only part of it)]
1. Chorismate <=> Anthranilate. Chorismate + Ammonia <=> Anthranilate + Pyruvate + H2O (R00985, EC 4.1.3.27). Catalysed by anthranilate synthase component I: DSQ20_04090; anthranilate synthase component II: DSQ20_04085. Alternatively: Chorismate + L-Glutamine <=> Anthranilate + Pyruvate + L-Glutamate (R00986, EC 4.1.3.27). Catalysed by anthranilate synthase component I: DSQ20_04090; anthranilate synthase component II: DSQ20_04085.
2. Anthranilate <=> N-(5-Phospho-D-ribosyl)anthranilate. N-(5-Phospho-D-ribosyl)anthranilate + Diphosphate <=> Anthranilate + 5-Phospho-alpha-D-ribose 1-diphosphate (R01073, EC 2.4.2.18). Catalysed by anthranilate phosphoribosyltransferase: trpD (DSQ20_04080).
3. N-(5-Phospho-D-ribosyl)anthranilate <=> 1-(2-Carboxyphenylamino)-1-deoxy-D-ribulose 5-phosphate. Reaction R03509. No gene is listed for this step.
4. 1-(2-Carboxyphenylamino)-1-deoxy-D-ribulose 5-phosphate <=> Indoleglycerol phosphate. 1-(2-Carboxyphenylamino)-1-deoxy-D-ribulose 5-phosphate <=> Indoleglycerol phosphate + CO2 + H2O (R03508, EC 4.1.1.48). Catalysed by indole-3-glycerol phosphate synthase: DSQ20_04075.
5. Indoleglycerol phosphate <=> L-Tryptophan. L-Serine + Indoleglycerol phosphate <=> L-Tryptophan + D-Glyceraldehyde 3-phosphate + H2O (R02722, EC 4.2.1.20). Catalysed by tryptophan synthase alpha chain: DSQ20_04065; tryptophan synthase beta chain: trpB (DSQ20_04070).

[Reaction sequence 8 (genes listed for only part of it)]
1. L-Aspartate <=> 4-Phospho-L-aspartate. ATP + L-Aspartate <=> ADP + 4-Phospho-L-aspartate (R00480, EC 2.7.2.4). Catalysed by aspartate kinase: DSQ20_01105, DSQ20_09955.
2. 4-Phospho-L-aspartate <=> L-Aspartate 4-semialdehyde. L-Aspartate 4-semialdehyde + Orthophosphate + NADP+ <=> 4-Phospho-L-aspartate + NADPH + H+ (R02291, EC 1.2.1.11). Catalysed by aspartate-semialdehyde dehydrogenase: asd (DSQ20_09235).
3. L-Aspartate 4-semialdehyde <=> L-Homoserine. L-Homoserine + NAD+ <=> L-Aspartate 4-semialdehyde + NADH + H+ (R01773, EC 1.1.1.3). Catalysed by homoserine dehydrogenase: DSQ20_03695. Alternatively: L-Homoserine + NADP+ <=> L-Aspartate 4-semialdehyde + NADPH + H+ (R01775, EC 1.1.1.3). Catalysed by homoserine dehydrogenase: DSQ20_03695.
4. L-Homoserine <=> O-Phospho-L-homoserine. Reaction R01771. No gene is listed for this step.
5. O-Phospho-L-homoserine <=> L-Threonine. O-Phospho-L-homoserine + H2O <=> L-Threonine + Orthophosphate (R01466, EC 4.2.3.1). Catalysed by threonine synthase: thrC (DSQ20_04925), DSQ20_09030.

[Reaction sequence 9 (genes listed for only part of it)]
1. Ammonia <=> L-Glutamine. ATP + L-Glutamate + Ammonia <=> ADP + Orthophosphate + L-Glutamine (R00253, EC 6.3.1.2). Catalysed by glutamine synthetase: glnA (DSQ20_07415), glnA (DSQ20_10155).
2. L-Glutamine <=> Carbamoyl phosphate. 2 ATP + L-Glutamine + HCO3- + H2O <=> 2 ADP + Orthophosphate + L-Glutamate + Carbamoyl phosphate (R00575, EC 6.3.5.5). Catalysed by carbamoyl-phosphate synthase large subunit: DSQ20_06775; carbamoyl-phosphate synthase small subunit: DSQ20_06780.
3. Carbamoyl phosphate <=> L-Citrulline. Carbamoyl phosphate + L-Ornithine <=> Orthophosphate + L-Citrulline (R01398, EC 2.1.3.3). Catalysed by ornithine carbamoyltransferase: argF (DSQ20_02220).
4. L-Citrulline <=> N-(L-Arginino)succinate. ATP + L-Citrulline + L-Aspartate <=> AMP + Diphosphate + N-(L-Arginino)succinate (R01954, EC 6.3.4.5). Catalysed by argininosuccinate synthase: DSQ20_07895.
5. N-(L-Arginino)succinate <=> L-Arginine. N-(L-Arginino)succinate <=> Fumarate + L-Arginine (R01086, EC 4.3.2.1). Catalysed by argininosuccinate lyase: argH (DSQ20_01545).
6. L-Arginine <=> CO2 + Ammonia. Reaction R13308. No gene is listed for this step.

[Reaction sequence 10 (genes listed for only part of it)]
1. Acetyl-CoA + Oxaloacetate <=> Citrate. Citrate + CoA <=> Acetyl-CoA + H2O + Oxaloacetate (R00351, EC 2.3.3.1, 2.3.3.5). Catalysed by citrate synthase: DSQ20_06820.
2. Citrate <=> cis-Aconitate. Citrate <=> cis-Aconitate + H2O (R01325, EC 4.2.1.3). Catalysed by aconitate hydratase: DSQ20_08655.
3. cis-Aconitate <=> Isocitrate. Isocitrate <=> cis-Aconitate + H2O (R01900, EC 4.2.1.3). Catalysed by aconitate hydratase: DSQ20_08655.
4. Isocitrate <=> Glyoxylate. Reaction R00479. No gene is listed for this step.
5. Acetyl-CoA + Glyoxylate => (S)-Malate. Reaction R00472 or R00473 then R10612. No gene is listed for this step.
6. (S)-Malate <=> Oxaloacetate. (S)-Malate + NAD+ <=> Oxaloacetate + NADH + H+ (R00342, EC 1.1.1.37). Catalysed by malate dehydrogenase: DSQ20_10045.

[Further reactions]
  L-Glutamate <=> L-Glutamyl-tRNA(Glu). tRNA(Glu) + L-Glutamate + ATP <=> L-Glutamyl-tRNA(Glu) + Diphosphate + AMP (R05578, EC 6.1.1.17). Catalysed by glutamyl-tRNA synthetase: DSQ20_01805.
  2-Phosphoglycolate <=> Glycolate. 2-Phosphoglycolate + H2O <=> Glycolate + Orthophosphate (R01334, EC 3.1.3.18). Catalysed by phosphoglycolate phosphatase: DSQ20_03650.
  Glycine <=> L-Serine. 5,10-Methylenetetrahydrofolate + Glycine + H2O <=> Tetrahydrofolate + L-Serine (R00945, EC 2.1.2.1). Catalysed by glycine hydroxymethyltransferase: DSQ20_10170.
  Hydroxypyruvate <=> D-Glycerate. D-Glycerate + NAD+ <=> Hydroxypyruvate + NADH + H+ (R01388, EC 1.1.1.26). Catalysed by glyoxylate reductase: DSQ20_02310.
  D-Ribulose 5-phosphate <=> L-3,4-Dihydroxybutan-2-one 4-phosphate. D-Ribulose 5-phosphate <=> L-3,4-Dihydroxybutan-2-one 4-phosphate + Formate (R07281, EC 4.1.99.12). Catalysed by 3,4-dihydroxy 2-butanone 4-phosphate synthase: ribB (DSQ20_09380).
  5-Amino-6-(1-D-ribitylamino)uracil + L-3,4-Dihydroxybutan-2-one 4-phosphate <=> 6,7-Dimethyl-8-(D-ribityl)lumazine. 5-Amino-6-(1-D-ribitylamino)uracil + L-3,4-Dihydroxybutan-2-one 4-phosphate <=> 6,7-Dimethyl-8-(D-ribityl)lumazine + 2 H2O + Orthophosphate (R04457, EC 2.5.1.78). Catalysed by 6,7-dimethyl-8-ribityllumazine synthase: DSQ20_09375.
  6,7-Dimethyl-8-(D-ribityl)lumazine <=> Riboflavin. 2 6,7-Dimethyl-8-(D-ribityl)lumazine <=> Riboflavin + 5-Amino-6-(1-D-ribitylamino)uracil (R00066, EC 2.5.1.9). Catalysed by riboflavin synthase: DSQ20_09385.
  FMN <=> FAD. ATP + FMN <=> Diphosphate + FAD (R00161, EC 2.7.7.2). Catalysed by FAD synthetase: DSQ20_07955.
  1,4-Dihydroxy-2-naphthoate + all-trans-Polyprenyl diphosphate <=> Demethylmenaquinol. all-trans-Polyprenyl diphosphate + 1,4-Dihydroxy-2-naphthoate <=> Demethylmenaquinol + Diphosphate + CO2 (R10757, EC 2.5.1.74). Catalysed by 1,4-dihydroxy-2-naphthoate polyprenyltransferase: DSQ20_03950.
  Demethylmenaquinol <=> Menaquinol. Demethylmenaquinol + S-Adenosyl-L-methionine <=> Menaquinol + S-Adenosyl-L-homocysteine (R09736, EC 2.1.1.163). Catalysed by demethylmenaquinone methyltransferase / 2-methoxy-6-polyprenyl-1,4-benzoquinol methylase: DSQ20_08010.
  4-Hydroxy-3-polyprenylbenzoate <=> 2-Polyprenylphenol. 2-Polyprenylphenol + CO2 <=> 4-Hydroxy-3-polyprenylbenzoate (R04985, EC 4.1.1.98). Catalysed by flavin prenyltransferase: DSQ20_05295.
  2-Methoxy-6-all-trans-polyprenyl-1,4-benzoquinol <=> 5-Methoxy-2-methyl-3-(all-trans-polyprenyl)benzene-1,4-diol. S-Adenosyl-L-methionine + 2-Methoxy-6-all-trans-polyprenyl-1,4-benzoquinol <=> S-Adenosyl-L-homocysteine + 5-Methoxy-2-methyl-3-(all-trans-polyprenyl)benzene-1,4-diol (R09737, EC 2.1.1.201). Catalysed by demethylmenaquinone methyltransferase / 2-methoxy-6-polyprenyl-1,4-benzoquinol methylase: DSQ20_08010.
  D-Fructose 6-phosphate <=> D-Mannose 6-phosphate. D-Mannose 6-phosphate <=> D-Fructose 6-phosphate (R00772, EC 5.3.1.8). Catalysed by glucose/mannose-6-phosphate isomerase: DSQ20_00970.
  D-Mannose 6-phosphate <=> D-Mannose 1-phosphate (R01818, EC 5.4.2.8). Catalysed by phosphomannomutase / phosphoglucomutase: glmM (DSQ20_01360).
  D-Mannose 1-phosphate <=> GDP-mannose. GTP + D-Mannose 1-phosphate <=> Diphosphate + GDP-mannose (R00885, EC 2.7.7.13). Catalysed by mannose-1-phosphate guanylyltransferase: DSQ20_02370, DSQ20_03010.
  Indoleglycerol phosphate <=> Indole. Indoleglycerol phosphate <=> Indole + D-Glyceraldehyde 3-phosphate (R02340, EC 4.2.1.20). Catalysed by tryptophan synthase alpha chain: DSQ20_04065; tryptophan synthase beta chain: trpB.
  L-Methionine <=> S-Adenosyl-L-methionine. Orthophosphate + Diphosphate + S-Adenosyl-L-methionine <=> ATP + L-Methionine + H2O (R00177, EC 2.5.1.6). Catalysed by S-adenosylmethionine synthetase: DSQ20_00500.
  3-Dehydroquinate <=> 3-Dehydroshikimate. 3-Dehydroquinate <=> 3-Dehydroshikimate + H2O (R03084, EC 4.2.1.10). Catalysed by 3-dehydroquinate dehydratase I: aroD (DSQ20_03065).
  Shikimate 3-phosphate <=> 5-O-(1-Carboxyvinyl)-3-phosphoshikimate. Phosphoenolpyruvate + Shikimate 3-phosphate <=> Orthophosphate + 5-O-(1-Carboxyvinyl)-3-phosphoshikimate (R03460, EC 2.5.1.19). Catalysed by 3-phosphoshikimate 1-carboxyvinyltransferase: aroA (DSQ20_03050).
  5-O-(1-Carboxyvinyl)-3-phosphoshikimate <=> Chorismate. 5-O-(1-Carboxyvinyl)-3-phosphoshikimate <=> Chorismate + Orthophosphate (R01714, EC 4.2.3.5). Catalysed by chorismate synthase: DSQ20_03045.
  3-Methyl-2-oxobutanoic acid <=> 2-Dehydropantoate. 5,10-Methylenetetrahydrofolate + 3-Methyl-2-oxobutanoic acid + H2O <=> Tetrahydrofolate + 2-Dehydropantoate (R01226, EC 2.1.2.11). Catalysed by 3-methyl-2-oxobutanoate hydroxymethyltransferase: panB (DSQ20_09760).
  dTDP-4-oxo-6-deoxy-D-glucose <=> dTDP-4-dehydro-beta-L-rhamnose (R06514, EC 5.1.3.13). Catalysed by dTDP-4-dehydrorhamnose 3,5-epimerase: rfbC (DSQ20_00850).
  dTDP-4-dehydro-beta-L-rhamnose <=> dTDP-L-rhamnose. dTDP-L-rhamnose + NADP+ <=> dTDP-4-dehydro-beta-L-rhamnose + NADPH + H+ (R02777, EC 1.1.1.133). Catalysed by dTDP-4-dehydrorhamnose reductase: DSQ20_00785.

This pathway is Biosynthesis of secondary metabolites - Nitrosarchaeum sp. AC2.
KEGG pathway nic01110
Class: Pathway map
